One subsystem of AGORA2 Helicobacter pylori Hp H 3, a genome-scale metabolic model of Helicobacter pylori Hp H 3, version 2.01: 8 reactions and 8 genes.
Reactions are grouped by the subsystem they have in other AGORA2 strains.

- L-alanine + H+ + Pimeloyl-CoA ⇌ 8-Amino-7-oxononanoate + CO2 + CoA in the cytoplasm. 8-amino-7-oxononanoate synthase (EC 2.3.1.47), no gene assigned.
- 8-Amino-7-oxononanoate + S-Adenosyl-L-methionine ⇌ S-Adenosyl-4-methylthio-2-oxobutanoate + 7,8-Diaminononanoate in the cytoplasm. adenosylmethionine-8-amino-7-oxononanoate transaminase (EC 2.6.1.62), encoded by 992059.3.1204.peg.
- ATP + CO2 + 7,8-Diaminononanoate → ADP + Dethiobiotin + 3 H+ + phosphate in the cytoplasm. dethiobiotin synthase (EC 6.3.3.3), encoded by 992059.3.116.peg.
- S-Adenosyl-L-methionine + Dethiobiotin + Sulfur → Biotin + 5-Deoxyadenosine + H+ + L-methionine in the cytoplasm. Biotin synthase (EC 2.8.1.6), encoded by 992059.3.4.peg.
- d-biotin d-sulfoxide + H+ + NADH → Biotin + H2O + NAD+ in the cytoplasm. Biotin sulfoxide reductase (EC 1.-.-.-), encoded by WP_000028262.1 or DV53_RS05300.
- d-biotin d-sulfoxide + H+ + NADPH → Biotin + H2O + NADP+ in the cytoplasm. Biotin sulfoxide reductase (EC 1.-.-.-), encoded by DV53_RS05300 or WP_000028262.1.
- Holocarboxylase (biotin covalent bound to Lys residue of apoC) + ATP + Bicarbonate → ADP + Carboxybiotin-carboxyl-carrier protein + H+ + phosphate in the cytoplasm. biotin-carboxyl-carrier-protein:carbon-dioxide ligase (ADP-forming), encoded by DV53_RS05120 and unknown genes and DV53_RS05125.
- S-Adenosyl-L-methionine + Malonyl-CoA → S-Adenosyl-L-homocysteine + Malonyl-CoA methyl ester in the cytoplasm. Malonyl-CoA methyltransferase BioC (EC 2.1.1.197), encoded by 992059.3.1387_2.peg.

Subsystem: Biotin metabolism